AGORA2 Helicobacter pylori Hp H 18: Biotin metabolism
Organism: Helicobacter pylori Hp H 18
7 reactions and 11 genes.
Reactions are grouped by the subsystem they have in other AGORA2 strains.

- L-alanine + H+ + Pimeloyl-CoA <-> 8-Amino-7-oxononanoate + CO2 + CoA in the cytoplasm. 8-amino-7-oxononanoate synthase (EC 2.3.1.47), encoded by AYS30_RS03395 or WP_000491956.1.
- 8-Amino-7-oxononanoate + S-Adenosyl-L-methionine <-> S-Adenosyl-4-methylthio-2-oxobutanoate + 7,8-Diaminononanoate in the cytoplasm. adenosylmethionine-8-amino-7-oxononanoate transaminase (EC 2.6.1.62), encoded by AYS30_RS05800.
- ATP + CO2 + 7,8-Diaminononanoate -> ADP + Dethiobiotin + 3 H+ + phosphate in the cytoplasm. dethiobiotin synthase (EC 6.3.3.3), encoded by AYS30_RS00690.
- S-Adenosyl-L-methionine + Dethiobiotin + Sulfur -> Biotin + 5-Deoxyadenosine + H+ + L-methionine in the cytoplasm. Biotin synthase (EC 2.8.1.6), encoded by AYS30_RS00195 or WP_001155611.1 or WP_000376800.1.
- d-biotin d-sulfoxide + H+ + NADH -> Biotin + H2O + NAD+ in the cytoplasm. Biotin sulfoxide reductase (EC 1.-.-.-), encoded by WP_000028256.1 or AYS30_RS03800.
- d-biotin d-sulfoxide + H+ + NADPH -> Biotin + H2O + NADP+ in the cytoplasm. Biotin sulfoxide reductase (EC 1.-.-.-), encoded by WP_000028256.1 or AYS30_RS03800.
- Holocarboxylase (biotin covalent bound to Lys residue of apoC) + ATP + Bicarbonate -> ADP + Carboxybiotin-carboxyl-carrier protein + H+ + phosphate in the cytoplasm. biotin-carboxyl-carrier-protein:carbon-dioxide ligase (ADP-forming), encoded by unknown gene and AYS30_RS03620 and AYS30_RS03615 and unknown gene.